Non-homologous end-joining - Arthrobacter sp. PGP41
KEGG pathway arth03450
Organism: Arthrobacter sp. PGP41 (Prokaryotes > Bacteria > Actinomycetota > Arthrobacter)
Projected from a reference pathway through KEGG orthologs, so not all of it need apply to this organism.
Class: Genetic Information Processing > Replication and repair

[Genes]
  C3B78_01945: Ku protein [K10979]
  C3B78_01940: ATP-dependent DNA ligase [K01971; EC 6.5.1.1]
